GCA_014131695.1 (dienerlab/2026_strain_course): L-lysine degradation I
Organism: an organism or community that the file does not name
3 reactions and 1 gene.

1. L-lysine carboxy-lyase (cadaverine-forming) (rxn00322_c0), EC 4.1.1.18
   H+ + L-Lysine -> CO2 + Cadaverine  (cytosol)

2. 3-aminopropanal:NAD+ oxidoreductase (rxn00653_c0), EC 1.2.1.3
   2 H+ + NADH + beta-Alanine <-> H2O + NAD + 3-Aminopropanal  (cytosol)
   Genes: CP036346_1_2607

3. 4-aminobutanal:NAD+ 1-oxidoreductase (rxn01851_c0), EC 1.2.1.3
   H2O + NAD + 4-Aminobutanal -> 2 H+ + NADH + GABA  (cytosol)
   Genes: CP036346_1_2607